De Novo Triacylglycerol Biosynthesis TG(15:0/15:0/18:2(9Z,12Z)) (SMP0073499, PW074515)

Organism: Bos taurus
Category: Metabolic
Propagated by homology from PW017838

Description
A triglyceride (TG, triacylglycerol, TAG, or triacylglyceride) is an ester derived from glycerol and three fatty acids. Triglycerides are the main constituents of body fat in humans and other animals, as well as vegetable fat. They are also present in the blood to enable the bidirectional transference of adipose fat and blood glucose from the liver, and are a major component of human skin oils (Wikipedia). De novo biosynthesis of triglycerides is also known as the phosphatidic acid pathway, and it is mainly associated with the liver and adipose tissue. All membrane-localized enzymes are coloured dark green in the image. First, dihydroxyacetone phosphate (or glycerone phosphate) from glycolysis is used by the cytosolic enzyme glycerol-3-phosphate dehydrogenase [NAD(+)] to synthesize sn-glycerol 3-phosphate. Second, the mitochondrial outer membrane enzyme glycerol-3-phosphate acyltransferase esterifies an acyl-group to the sn-1 position of sn-glycerol 3-phosphate to form 1-acyl-sn-glycerol 3-phosphate (lysophosphatidic acid or LPA). The next three steps are localized to the endoplasmic reticulum membrane. The enzyme 1-acyl-sn-glycerol-3-phosphate acyltransferase converts LPA into phosphatidic acid (1,2-diacyl-sn-glycerol 3-phosphate) by esterifying an acyl-group to the sn-2 position of the glycerol backbone. Next, magnesium-dependent phosphatidate phosphatase catalyzes the conversion of phosphatidic acid into diacylglycerol. Last, the enzyme diacylglycerol O-acyltransferase synthesizes triacylglycerol from diacylglycerol and a fatty acyl-CoA.

Proteins
Glycerol-3-phosphate dehydrogenase [NAD(+)], cytoplasmic (GPD1, Q5EA88); Dihydroxyacetone phosphate acyltransferase (GNPAT, A4IF87); Lipin 1 (LPIN1, E1BPE8); Diacylglycerol O-acyltransferase 1 (DGAT1, Q8MK44); 1-acyl-sn-glycerol-3-phosphate acyltransferase alpha (AGPAT1, Q95JH2)

Metabolites
Coenzyme A; DG(15:0/15:0/0:0); Dihydroxyacetone phosphate; Glycerol 3-phosphate; Hydrogen Ion; LPA(15:0/0:0); Linoleoyl-CoA; NAD; NADH; PA(15:0/15:0); Pentadecanoyl-CoA; Phosphate; TG(15:0/15:0/18:2(9Z,12Z)); Water

Steps
1. NADH + Dihydroxyacetone phosphate + Hydrogen Ion => NAD + Glycerol 3-phosphate; enzyme: Glycerol-3-phosphate dehydrogenase [NAD(+)], cytoplasmic (GPD1)
2. Pentadecanoyl-CoA + Glycerol 3-phosphate => Coenzyme A + LPA(15:0/0:0); enzyme: Dihydroxyacetone phosphate acyltransferase (GNPAT)
3. Transport: LPA(15:0/0:0) [Mitochondrial Outer Membrane] => LPA(15:0/0:0) [Endoplasmic Reticulum Membrane]
4. Pentadecanoyl-CoA + LPA(15:0/0:0) => Coenzyme A + PA(15:0/15:0); enzyme: 1-acyl-sn-glycerol-3-phosphate acyltransferase alpha (AGPAT1)
5. Water + PA(15:0/15:0) => Phosphate + DG(15:0/15:0/0:0); enzyme: Lipin 1 (LPIN1)
6. Linoleoyl-CoA + DG(15:0/15:0/0:0) => TG(15:0/15:0/18:2(9Z,12Z)) + Coenzyme A; enzyme: Diacylglycerol O-acyltransferase 1 (DGAT1)

Linked pathways
Glycolysis via Dihydroxyacetone phosphate

References
PMID 8944226